lane121s003996_shovill (franciscozorrilla/soil_auxo): Glutamate metabolism
Organism: an organism or community that the file does not name
6 reactions and 8 genes.
The model file names no subsystems; reactions are grouped by the subsystem or pathway that their identifiers have in BiGG, VMH, KEGG or MetaCyc, so a group may be only a fragment of its pathway.

1. Glutaminase (GLUNpp), EC 1.4.1.13, 1.4.7.1, 3.5.1.2, 3.5.1.38, 4.3.3.6, 6.3.4.2, 6.3.5.2, 6.3.5.4, 6.3.5.5
   L-Glutamine + H2O → L-Glutamate + Ammonium  (periplasm)
   Genes: contig00026_4

2. Glutamine synthetase (GLNS), EC 6.3.1.2
   ATP + L-Glutamate + Ammonium → ADP + L-Glutamine + H+ + Phosphate  (cytosol)
   Genes: contig00007_27

3. Glutaminase (GLUN), EC 1.4.1.13, 1.4.7.1, 3.5.1.2, 3.5.1.38, 4.3.3.6, 6.3.4.2, 6.3.5.2, 6.3.5.4, 6.3.5.5
   L-Glutamine + H2O → L-Glutamate + Ammonium  (cytosol)
   Genes: contig00003_116 or contig00005_119

4. Glutamate dehydrogenase  NAD (GLUDxi), EC 1.4.1.2, 1.4.1.3, 1.4.1.4
   L-Glutamate + H2O + NAD+ ⇌ 2-Oxoglutarate + H+ + NADH + Ammonium  (cytosol)
   Genes: contig00002_281

5. Glutamate dehydrogenase (NADP) (GLUDy), EC 1.4.1.13, 1.4.1.3, 1.4.1.4
   L-Glutamate + H2O + NADP+ ⇌ 2-Oxoglutarate + H+ + NADPH + Ammonium  (cytosol)
   Genes: contig00001_754

6. Glutamate synthase (NADPH) (GLUSy), EC 1.4.1.13
   2-Oxoglutarate + L-Glutamine + H+ + NADPH → 2 L-Glutamate + NADP+  (cytosol)
   Genes: contig00002_497 and contig00002_498